# Integrated stress response (ISR) signaling pathway - Klebsiella pneumoniae Kp52.145
KEGG pathway kpnk04156
Organism: Klebsiella pneumoniae Kp52.145 (Prokaryotes > Bacteria > Enterobacteria > Klebsiella)
Derived from the reference map by orthology, which does not show that the pathway is active here.
Class: Cellular Processes > Cell growth and death

[Genes]
- dnaK (BN49_4326): highly similar to chaperone protein DnaK from Klebsiella pneumoniae subsp. pneumoniae strain ATCC 700721 - MGH 78578 (sp|A6T4F4) [K04043]
- groEL (BN49_4899): highly similar to GroEL protein from Klebsiella pneumoniae subsp. pneumoniae strain ATCC 700721 - MGH 78578 (sp|A6TH53) [K04077; EC 5.6.1.7]
- htpG (BN49_1430): highly similar to chaperone protein HtpG from Klebsiella pneumoniae subsp. pneumoniae strain ATCC 700721 - MGH 78578 (sp|A6T5N6) [K04079]
- chaC (BN49_3335): highly similar to cation transport protein ChaC from Escherichia coli strain K12 (sp|P39163) [K07232; EC 4.3.2.7]
- tRNA-Met-1: tRNA-Met [K14230]
- tRNA-Met-2: tRNA-Met [K14230]
- tRNA-Met-3: tRNA-Met [K14230]
- tRNA-Met-4: tRNA-Met [K14230]
- tRNA-Met-5: tRNA-Met [K14230]
- tRNA-Met-6: tRNA-Met [K14230]
